Propanoate metabolism in Pseudomonas aeruginosa UCBPP-PA14
Subsystem of Pseudomonas aeruginosa UCBPP-PA14 (sidrho/Capstone-modeling), a genome-scale metabolic model of Pseudomonas aeruginosa UCBPP-PA14. It holds 10 reactions and 16 genes.

1. MMSAD3 (rxn00501), EC 1.2.1.18, 1.2.1.27
   NAD + CoA + 3-Oxopropanoate ⇌ NADH + CO2 + Acetyl-CoA  (cytosol)
   Genes: mmsA [PA14_01600] or PA14_54620 or mmsA [PA14_18120]
   Note: *JAB 06/25/14 - reaction occurs according to Metacyc/Hayaishi61, but GPR is probably incorrect geq mmsA GPR at the moment (similar function)

2. Acetyl-CoA carboxylase (rxn00533), EC 6.4.1.2
   ATP + Acetyl-CoA + H2CO3 ⇌ ADP + Phosphate + H+ + Malonyl-CoA  (cytosol)
   Genes: accA [PA14_17270] and accB [PA14_64100] and accC [PA14_64110] and accD [PA14_23860]

3. MMSAD1 (rxn00671), EC 1.2.1.27
   NAD + CoA + 3-Oxo-2-methylpropanoate ⇌ NADH + CO2 + Propionyl-CoA  (cytosol)
   Genes: mmsA [PA14_18120] or mmsA [PA14_01600] or PA14_54620
   Evidence: PMID 1339433
   Note: *JAB 06/25/14 - correct cofactor usage according to MetaCyc citations

4. Propinol adenylate:CoA ligase (AMP-forming) (rxn00675), EC 6.2.1.1, 6.2.1.17
   CoA + Propionyladenylate ⇌ AMP + Propionyl-CoA  (cytosol)
   Genes: acsB [PA14_62630] or acsA [PA14_52800] or acsL [PA14_18150] or PA14_31500

5. Phosphate acetyltransferase (rxn00670), EC 2.3.1.8
   Phosphate + Propionyl-CoA ⇌ CoA + Propionyl phosphate  (cytosol)
   Genes: pta [PA14_53480]
   Note: LJD 2/3/20 - opened reaction bounds

6. Propionate kinase (rxn00985), EC 2.7.2.1, 2.7.2.15
   ATP + H+ + Propionate ⇌ ADP + Propionyl phosphate  (cytosol)
   Genes: ackA [PA14_53470]
   Note: LJD 2/3/20 - opened reaction bounds. No KEGG PA14 evidence for 2.7.2.15 but is evidence for 2.7.2.1

7. Propanoate:CoA ligase (AMP-forming) (rxn00986), EC 6.2.1.1, 6.2.1.17
   ATP + Propionate → PPi + Propionyladenylate  (cytosol)
   Genes: acsB [PA14_62630] or acsA [PA14_52800] or acsL [PA14_18150] or PA14_31500

8. Succinyl-CoA synthetase (ADP-forming) (rxn00285), EC 6.2.1.4, 6.2.1.5
   ATP + CoA + Succinate ⇌ ADP + Phosphate + Succinyl-CoA  (cytosol)
   Genes: sucC [PA14_43950] and sucD [PA14_43940]

9. APATr (rxn00656), EC 2.6.1.18
   L-Alanine + 3-Oxopropanoate ⇌ Pyruvate + beta-Alanine  (cytosol)
   Genes: aptA [PA14_01620]

10. 1-aminocyclopropane-1-carboxylate deaminase (rxn00738), EC 3.5.99.7, 4.1.99.4-
   H2O + 1-Aminocyclopropane-1-carboxylate → NH3 + 2-Oxobutyrate  (cytosol)
   Genes: PA14_24190
   Note: *Jab 12/08/14 - unique gene in PA14